Fatty acid metabolism - Pieris napi (green-veined white)
KEGG pathway pnap01212
Organism: Pieris napi (green-veined white) (Eukaryotes > Animals > Insects > Lepidoptera)
Projected from a reference pathway through KEGG orthologs, so not all of it need apply to this organism.
Class: Pathway map

[Fatty acid biosynthesis, elongation (module M00083, complete in this genome)]
(1) Acetyl-[acyl-carrier protein] + Malonyl-[acyl-carrier protein] => Acetoacetyl-[acp]. Acetyl-[acyl-carrier protein] + Malonyl-[acyl-carrier protein] <=> Acetoacetyl-[acp] + CO2 + Acyl-carrier protein (R04355, EC 2.3.1.179, 2.3.1.85). Catalysed by fatty acid synthase, animal type: FASN1 (125048659), 125054060, FASN3 (125063044), 125063045; 3-oxoacyl-[acyl-carrier-protein] synthase II: 125054766.
(2) Acetoacetyl-[acp] => (3R)-3-Hydroxybutanoyl-[acyl-carrier protein]. (3R)-3-Hydroxybutanoyl-[acyl-carrier protein] + NADP+ <=> Acetoacetyl-[acp] + NADPH + H+ (R04533, EC 2.3.1.85). Catalysed by fatty acid synthase, animal type: FASN1, 125054060, FASN3, 125063045.
(3) (3R)-3-Hydroxybutanoyl-[acyl-carrier protein] => But-2-enoyl-[acyl-carrier protein]. (3R)-3-Hydroxybutanoyl-[acyl-carrier protein] <=> But-2-enoyl-[acyl-carrier protein] + H2O (R04428, EC 2.3.1.85). Catalysed by fatty acid synthase, animal type: FASN1, 125054060, FASN3, 125063045.
(4) But-2-enoyl-[acyl-carrier protein] => Butyryl-[acp]. Butyryl-[acp] + NADP+ <=> But-2-enoyl-[acyl-carrier protein] + NADPH + H+ (R04430, EC 2.3.1.85, 1.3.1.-). Catalysed by fatty acid synthase, animal type: FASN1, 125054060, FASN3, 125063045; mitochondrial enoyl-[acyl-carrier protein] reductase / trans-2-enoyl-CoA reductase: 125060663.
(5) Butyryl-[acp] + Malonyl-[acyl-carrier protein] => 3-Oxohexanoyl-[acp]. Butyryl-[acp] + Malonyl-[acyl-carrier protein] <=> 3-Oxohexanoyl-[acp] + CO2 + Acyl-carrier protein (R04952, EC 2.3.1.179, 2.3.1.85). Catalysed by fatty acid synthase, animal type: FASN1, 125054060, FASN3, 125063045; 3-oxoacyl-[acyl-carrier-protein] synthase II: 125054766.
(6) 3-Oxohexanoyl-[acp] => (3R)-3-Hydroxyhexanoyl-[acyl-carrier protein]. (3R)-3-Hydroxyhexanoyl-[acyl-carrier protein] + NADP+ <=> 3-Oxohexanoyl-[acp] + NADPH + H+ (R04953, EC 2.3.1.85). Catalysed by fatty acid synthase, animal type: FASN1, 125054060, FASN3, 125063045.
(7) (3R)-3-Hydroxyhexanoyl-[acyl-carrier protein] => trans-Hex-2-enoyl-[acp]. (3R)-3-Hydroxyhexanoyl-[acyl-carrier protein] <=> trans-Hex-2-enoyl-[acp] + H2O (R04954, EC 2.3.1.85). Catalysed by fatty acid synthase, animal type: FASN1, 125054060, FASN3, 125063045.
(8) trans-Hex-2-enoyl-[acp] => Hexanoyl-[acp]. Hexanoyl-[acp] + NADP+ <=> trans-Hex-2-enoyl-[acp] + NADPH + H+ (R04956, EC 2.3.1.85, 1.3.1.-). Catalysed by fatty acid synthase, animal type: FASN1, 125054060, FASN3, 125063045; mitochondrial enoyl-[acyl-carrier protein] reductase / trans-2-enoyl-CoA reductase: 125060663.
(9) Hexanoyl-[acp] + Malonyl-[acyl-carrier protein] => 3-Oxooctanoyl-[acp]. Hexanoyl-[acp] + Malonyl-[acyl-carrier protein] <=> 3-Oxooctanoyl-[acp] + CO2 + Acyl-carrier protein (R04957, EC 2.3.1.179, 2.3.1.85). Catalysed by fatty acid synthase, animal type: FASN1, 125054060, FASN3, 125063045; 3-oxoacyl-[acyl-carrier-protein] synthase II: 125054766.
(10) 3-Oxooctanoyl-[acp] => (3R)-3-Hydroxyoctanoyl-[acyl-carrier protein]. (3R)-3-Hydroxyoctanoyl-[acyl-carrier protein] + NADP+ <=> 3-Oxooctanoyl-[acp] + NADPH + H+ (R04536, EC 2.3.1.85). Catalysed by fatty acid synthase, animal type: FASN1, 125054060, FASN3, 125063045.
(11) (3R)-3-Hydroxyoctanoyl-[acyl-carrier protein] => trans-Oct-2-enoyl-[acp]. (3R)-3-Hydroxyoctanoyl-[acyl-carrier protein] <=> trans-Oct-2-enoyl-[acp] + H2O (R04537, EC 2.3.1.85). Catalysed by fatty acid synthase, animal type: FASN1, 125054060, FASN3, 125063045.
(12) trans-Oct-2-enoyl-[acp] => Octanoyl-[acp]. Octanoyl-[acp] + NADP+ <=> trans-Oct-2-enoyl-[acp] + NADPH + H+ (R04959, EC 2.3.1.85, 1.3.1.-). Catalysed by fatty acid synthase, animal type: FASN1, 125054060, FASN3, 125063045; mitochondrial enoyl-[acyl-carrier protein] reductase / trans-2-enoyl-CoA reductase: 125060663.
(13) Octanoyl-[acp] + Malonyl-[acyl-carrier protein] => 3-Oxodecanoyl-[acp]. Octanoyl-[acp] + Malonyl-[acyl-carrier protein] <=> 3-Oxodecanoyl-[acp] + CO2 + Acyl-carrier protein (R04960, EC 2.3.1.179, 2.3.1.85). Catalysed by fatty acid synthase, animal type: FASN1, 125054060, FASN3, 125063045; 3-oxoacyl-[acyl-carrier-protein] synthase II: 125054766.
(14) 3-Oxodecanoyl-[acp] => (3R)-3-Hydroxydecanoyl-[acyl-carrier protein]. (3R)-3-Hydroxydecanoyl-[acyl-carrier protein] + NADP+ <=> 3-Oxodecanoyl-[acp] + NADPH (R04534, EC 2.3.1.85). Catalysed by fatty acid synthase, animal type: FASN1, 125054060, FASN3, 125063045.
(15) (3R)-3-Hydroxydecanoyl-[acyl-carrier protein] => trans-Dec-2-enoyl-[acp]. (3R)-3-Hydroxydecanoyl-[acyl-carrier protein] <=> trans-Dec-2-enoyl-[acp] + H2O (R04535, EC 2.3.1.85). Catalysed by fatty acid synthase, animal type: FASN1, 125054060, FASN3, 125063045.
(16) trans-Dec-2-enoyl-[acp] => Decanoyl-[acp]. Decanoyl-[acp] + NADP+ <=> trans-Dec-2-enoyl-[acp] + NADPH + H+ (R04962, EC 2.3.1.85, 1.3.1.-). Catalysed by fatty acid synthase, animal type: FASN1, 125054060, FASN3, 125063045; mitochondrial enoyl-[acyl-carrier protein] reductase / trans-2-enoyl-CoA reductase: 125060663.
(17) Decanoyl-[acp] + Malonyl-[acyl-carrier protein] => 3-Oxododecanoyl-[acp]. Decanoyl-[acp] + Malonyl-[acyl-carrier protein] <=> 3-Oxododecanoyl-[acp] + CO2 + Acyl-carrier protein (R04963, EC 2.3.1.179, 2.3.1.85). Catalysed by fatty acid synthase, animal type: FASN1, 125054060, FASN3, 125063045; 3-oxoacyl-[acyl-carrier-protein] synthase II: 125054766.
(18) 3-Oxododecanoyl-[acp] => (3R)-3-Hydroxydodecanoyl-[acyl-carrier protein]. (3R)-3-Hydroxydodecanoyl-[acyl-carrier protein] + NADP+ <=> 3-Oxododecanoyl-[acp] + NADPH + H+ (R04964, EC 2.3.1.85). Catalysed by fatty acid synthase, animal type: FASN1, 125054060, FASN3, 125063045.
(19) (3R)-3-Hydroxydodecanoyl-[acyl-carrier protein] => trans-Dodec-2-enoyl-[acp]. (3R)-3-Hydroxydodecanoyl-[acyl-carrier protein] <=> trans-Dodec-2-enoyl-[acp] + H2O (R04965, EC 2.3.1.85). Catalysed by fatty acid synthase, animal type: FASN1, 125054060, FASN3, 125063045.
(20) trans-Dodec-2-enoyl-[acp] => Dodecanoyl-[acyl-carrier protein]. Dodecanoyl-[acyl-carrier protein] + NADP+ <=> trans-Dodec-2-enoyl-[acp] + NADPH + H+ (R04725, EC 2.3.1.85, 1.3.1.-). Catalysed by fatty acid synthase, animal type: FASN1, 125054060, FASN3, 125063045; mitochondrial enoyl-[acyl-carrier protein] reductase / trans-2-enoyl-CoA reductase: 125060663.
(21) Dodecanoyl-[acyl-carrier protein] + Malonyl-[acyl-carrier protein] => 3-Oxotetradecanoyl-[acp]. Dodecanoyl-[acyl-carrier protein] + Malonyl-[acyl-carrier protein] <=> 3-Oxotetradecanoyl-[acp] + CO2 + Acyl-carrier protein (R04726, EC 2.3.1.179, 2.3.1.85). Catalysed by fatty acid synthase, animal type: FASN1, 125054060, FASN3, 125063045; 3-oxoacyl-[acyl-carrier-protein] synthase II: 125054766.
(22) 3-Oxotetradecanoyl-[acp] => (3R)-3-Hydroxytetradecanoyl-[acyl-carrier protein]. (3R)-3-Hydroxytetradecanoyl-[acyl-carrier protein] + NADP+ <=> 3-Oxotetradecanoyl-[acp] + NADPH + H+ (R04566, EC 2.3.1.85). Catalysed by fatty acid synthase, animal type: FASN1, 125054060, FASN3, 125063045.
(23) (3R)-3-Hydroxytetradecanoyl-[acyl-carrier protein] => trans-Tetradec-2-enoyl-[acp]. (3R)-3-Hydroxytetradecanoyl-[acyl-carrier protein] <=> trans-Tetradec-2-enoyl-[acp] + H2O (R04568, EC 2.3.1.85). Catalysed by fatty acid synthase, animal type: FASN1, 125054060, FASN3, 125063045.
(24) trans-Tetradec-2-enoyl-[acp] => Tetradecanoyl-[acp]. Tetradecanoyl-[acp] + NADP+ <=> trans-Tetradec-2-enoyl-[acp] + NADPH + H+ (R04967, EC 2.3.1.85, 1.3.1.-). Catalysed by fatty acid synthase, animal type: FASN1, 125054060, FASN3, 125063045; mitochondrial enoyl-[acyl-carrier protein] reductase / trans-2-enoyl-CoA reductase: 125060663.
(25) Tetradecanoyl-[acp] + Malonyl-[acyl-carrier protein] => 3-Oxohexadecanoyl-[acp]. Tetradecanoyl-[acp] + Malonyl-[acyl-carrier protein] <=> 3-Oxohexadecanoyl-[acp] + CO2 + Acyl-carrier protein (R04968, EC 2.3.1.179, 2.3.1.85). Catalysed by fatty acid synthase, animal type: FASN1, 125054060, FASN3, 125063045; 3-oxoacyl-[acyl-carrier-protein] synthase II: 125054766.
(26) 3-Oxohexadecanoyl-[acp] => (3R)-3-Hydroxypalmitoyl-[acyl-carrier protein]. (3R)-3-Hydroxypalmitoyl-[acyl-carrier protein] + NADP+ <=> 3-Oxohexadecanoyl-[acp] + NADPH + H+ (R04543, EC 2.3.1.85). Catalysed by fatty acid synthase, animal type: FASN1, 125054060, FASN3, 125063045.
(27) (3R)-3-Hydroxypalmitoyl-[acyl-carrier protein] => trans-Hexadec-2-enoyl-[acp]. (3R)-3-Hydroxypalmitoyl-[acyl-carrier protein] <=> trans-Hexadec-2-enoyl-[acp] + H2O (R04544, EC 2.3.1.85). Catalysed by fatty acid synthase, animal type: FASN1, 125054060, FASN3, 125063045.
(28) trans-Hexadec-2-enoyl-[acp] => Hexadecanoyl-[acp]. Hexadecanoyl-[acp] + NADP+ <=> trans-Hexadec-2-enoyl-[acp] + NADPH + H+ (R04970, EC 2.3.1.85, 1.3.1.-). Catalysed by fatty acid synthase, animal type: FASN1, 125054060, FASN3, 125063045; mitochondrial enoyl-[acyl-carrier protein] reductase / trans-2-enoyl-CoA reductase: 125060663.

[beta-Oxidation (module M00087, complete in this genome)]
(1) Palmitoyl-CoA => trans-Hexadec-2-enoyl-CoA. Palmitoyl-CoA + FAD <=> trans-Hexadec-2-enoyl-CoA + FADH2 (R01279, EC 1.3.3.6, 1.3.8.7, 1.3.8.9). Catalysed by acyl-CoA oxidase: 125054536, Acox3 (125054568), ACOX1 (125059492), 125059651, 125059797, 125059913; acyl-CoA dehydrogenase: Mcad (125062195); very long chain acyl-CoA dehydrogenase: Acadvl (125059555).
(2) trans-Hexadec-2-enoyl-CoA <=> (S)-3-Hydroxyhexadecanoyl-CoA. (S)-3-Hydroxyhexadecanoyl-CoA <=> trans-Hexadec-2-enoyl-CoA + H2O (R04738, EC 4.2.1.17). Catalysed by enoyl-CoA hydratase: Echs1 (125057894); enoyl-CoA hydratase / long-chain 3-hydroxyacyl-CoA dehydrogenase: Mtpalpha (125056541).
(3) (S)-3-Hydroxyhexadecanoyl-CoA <=> 3-Oxopalmitoyl-CoA. (S)-3-Hydroxyhexadecanoyl-CoA + NAD+ <=> 3-Oxopalmitoyl-CoA + NADH + H+ (R04737, EC 1.1.1.211, 1.1.1.35). Catalysed by 3-hydroxyacyl-CoA dehydrogenase: 3HCD (125060610), 125060611; enoyl-CoA hydratase / long-chain 3-hydroxyacyl-CoA dehydrogenase: Mtpalpha.
(4) 3-Oxopalmitoyl-CoA <=> Tetradecanoyl-CoA + Acetyl-CoA. Tetradecanoyl-CoA + Acetyl-CoA <=> CoA + 3-Oxopalmitoyl-CoA (R03991, EC 2.3.1.16). Catalysed by acetyl-CoA acyltransferase 2: 125057069, yip2 (125057070), 125057410; acetyl-CoA acyltransferase: Mtpbeta (125050655).
(5) Tetradecanoyl-CoA => trans-Tetradec-2-enoyl-CoA. Tetradecanoyl-CoA + FAD <=> trans-Tetradec-2-enoyl-CoA + FADH2 (R03990, EC 1.3.3.6, 1.3.8.7, 1.3.8.9). Catalysed by acyl-CoA oxidase: 125054536, Acox3, ACOX1, 125059651, 125059797, 125059913; acyl-CoA dehydrogenase: Mcad; very long chain acyl-CoA dehydrogenase: Acadvl.
(6) trans-Tetradec-2-enoyl-CoA <=> (S)-3-Hydroxytetradecanoyl-CoA. (S)-3-Hydroxytetradecanoyl-CoA <=> trans-Tetradec-2-enoyl-CoA + H2O (R04740, EC 4.2.1.17). Catalysed by enoyl-CoA hydratase: Echs1; enoyl-CoA hydratase / long-chain 3-hydroxyacyl-CoA dehydrogenase: Mtpalpha.
(7) (S)-3-Hydroxytetradecanoyl-CoA <=> 3-Oxotetradecanoyl-CoA. (S)-3-Hydroxytetradecanoyl-CoA + NAD+ <=> 3-Oxotetradecanoyl-CoA + NADH (R04739, EC 1.1.1.211, 1.1.1.35). Catalysed by 3-hydroxyacyl-CoA dehydrogenase: 3HCD, 125060611; enoyl-CoA hydratase / long-chain 3-hydroxyacyl-CoA dehydrogenase: Mtpalpha.
(8) 3-Oxotetradecanoyl-CoA <=> Lauroyl-CoA + Acetyl-CoA. Lauroyl-CoA + Acetyl-CoA <=> CoA + 3-Oxotetradecanoyl-CoA (R03858, EC 2.3.1.16). Catalysed by acetyl-CoA acyltransferase 2: 125057069, yip2, 125057410; acetyl-CoA acyltransferase: Mtpbeta.
(9) Lauroyl-CoA => 2-trans-Dodecenoyl-CoA. Lauroyl-CoA + FAD <=> 2-trans-Dodecenoyl-CoA + FADH2 (R03857, EC 1.3.3.6, 1.3.8.7). Catalysed by acyl-CoA oxidase: 125054536, Acox3, ACOX1, 125059651, 125059797, 125059913; acyl-CoA dehydrogenase: Mcad.
(10) 2-trans-Dodecenoyl-CoA <=> (S)-3-Hydroxydodecanoyl-CoA. (S)-3-Hydroxydodecanoyl-CoA <=> 2-trans-Dodecenoyl-CoA + H2O (R04170, EC 4.2.1.17). Catalysed by enoyl-CoA hydratase: Echs1; enoyl-CoA hydratase / long-chain 3-hydroxyacyl-CoA dehydrogenase: Mtpalpha.
(11) (S)-3-Hydroxydodecanoyl-CoA <=> 3-Oxododecanoyl-CoA. (S)-3-Hydroxydodecanoyl-CoA + NAD+ <=> 3-Oxododecanoyl-CoA + NADH + H+ (R04741, EC 1.1.1.211, 1.1.1.35). Catalysed by 3-hydroxyacyl-CoA dehydrogenase: 3HCD, 125060611; enoyl-CoA hydratase / long-chain 3-hydroxyacyl-CoA dehydrogenase: Mtpalpha.
(12) 3-Oxododecanoyl-CoA <=> Decanoyl-CoA + Acetyl-CoA. Decanoyl-CoA + Acetyl-CoA <=> CoA + 3-Oxododecanoyl-CoA (R04742, EC 2.3.1.16). Catalysed by acetyl-CoA acyltransferase 2: 125057069, yip2, 125057410; acetyl-CoA acyltransferase: Mtpbeta.
(13) Decanoyl-CoA => trans-Dec-2-enoyl-CoA. Decanoyl-CoA + FAD <=> trans-Dec-2-enoyl-CoA + FADH2 (R04754, EC 1.3.3.6, 1.3.8.7). Catalysed by acyl-CoA oxidase: 125054536, Acox3, ACOX1, 125059651, 125059797, 125059913; acyl-CoA dehydrogenase: Mcad.
(14) trans-Dec-2-enoyl-CoA <=> (S)-Hydroxydecanoyl-CoA. (S)-Hydroxydecanoyl-CoA <=> trans-Dec-2-enoyl-CoA + H2O (R04744, EC 4.2.1.17). Catalysed by enoyl-CoA hydratase: Echs1; enoyl-CoA hydratase / long-chain 3-hydroxyacyl-CoA dehydrogenase: Mtpalpha.
(15) (S)-Hydroxydecanoyl-CoA <=> 3-Oxodecanoyl-CoA. (S)-Hydroxydecanoyl-CoA + NAD+ <=> 3-Oxodecanoyl-CoA + NADH + H+ (R04743, EC 1.1.1.211, 1.1.1.35). Catalysed by 3-hydroxyacyl-CoA dehydrogenase: 3HCD, 125060611; enoyl-CoA hydratase / long-chain 3-hydroxyacyl-CoA dehydrogenase: Mtpalpha.
(16) 3-Oxodecanoyl-CoA <=> Octanoyl-CoA + Acetyl-CoA. Octanoyl-CoA + Acetyl-CoA <=> CoA + 3-Oxodecanoyl-CoA (R03778, EC 2.3.1.16). Catalysed by acetyl-CoA acyltransferase 2: 125057069, yip2, 125057410; acetyl-CoA acyltransferase: Mtpbeta.
(17) Octanoyl-CoA => trans-Oct-2-enoyl-CoA. Octanoyl-CoA + FAD <=> trans-Oct-2-enoyl-CoA + FADH2 (R03777, EC 1.3.3.6, 1.3.8.7). Catalysed by acyl-CoA oxidase: 125054536, Acox3, ACOX1, 125059651, 125059797, 125059913; acyl-CoA dehydrogenase: Mcad.
(18) trans-Oct-2-enoyl-CoA <=> (S)-3-Hydroxyoctanoyl-CoA. (S)-3-Hydroxyoctanoyl-CoA <=> trans-Oct-2-enoyl-CoA + H2O (R04746, EC 4.2.1.17). Catalysed by enoyl-CoA hydratase: Echs1; enoyl-CoA hydratase / long-chain 3-hydroxyacyl-CoA dehydrogenase: Mtpalpha.
(19) (S)-3-Hydroxyoctanoyl-CoA <=> 3-Oxooctanoyl-CoA. (S)-3-Hydroxyoctanoyl-CoA + NAD+ <=> 3-Oxooctanoyl-CoA + NADH + H+ (R04745, EC 1.1.1.211, 1.1.1.35). Catalysed by 3-hydroxyacyl-CoA dehydrogenase: 3HCD, 125060611; enoyl-CoA hydratase / long-chain 3-hydroxyacyl-CoA dehydrogenase: Mtpalpha.
(20) 3-Oxooctanoyl-CoA <=> Hexanoyl-CoA + Acetyl-CoA. Hexanoyl-CoA + Acetyl-CoA <=> CoA + 3-Oxooctanoyl-CoA (R04747, EC 2.3.1.16). Catalysed by acetyl-CoA acyltransferase 2: 125057069, yip2, 125057410; acetyl-CoA acyltransferase: Mtpbeta.
(21) Hexanoyl-CoA => trans-Hex-2-enoyl-CoA. Hexanoyl-CoA + FAD <=> trans-Hex-2-enoyl-CoA + FADH2 (R04751, EC 1.3.3.6, 1.3.8.1, 1.3.8.5, 1.3.8.7). Catalysed by acyl-CoA oxidase: 125054536, Acox3, ACOX1, 125059651, 125059797, 125059913; butyryl-CoA dehydrogenase: Arc42 (125054129); acyl-CoA dehydrogenase: Mcad; short-chain 2-methylacyl-CoA dehydrogenase: Acade (125052302).
(22) trans-Hex-2-enoyl-CoA <=> (S)-Hydroxyhexanoyl-CoA. (S)-Hydroxyhexanoyl-CoA <=> trans-Hex-2-enoyl-CoA + H2O (R04749, EC 4.2.1.17). Catalysed by enoyl-CoA hydratase: Echs1; enoyl-CoA hydratase / long-chain 3-hydroxyacyl-CoA dehydrogenase: Mtpalpha.
(23) (S)-Hydroxyhexanoyl-CoA <=> 3-Oxohexanoyl-CoA. (S)-Hydroxyhexanoyl-CoA + NAD+ <=> 3-Oxohexanoyl-CoA + NADH + H+ (R04748, EC 1.1.1.211, 1.1.1.35). Catalysed by 3-hydroxyacyl-CoA dehydrogenase: 3HCD, 125060611; enoyl-CoA hydratase / long-chain 3-hydroxyacyl-CoA dehydrogenase: Mtpalpha.
(24) 3-Oxohexanoyl-CoA <=> Butanoyl-CoA + Acetyl-CoA. Acetyl-CoA + Butanoyl-CoA <=> CoA + 3-Oxohexanoyl-CoA (R01177, EC 2.3.1.16, 2.3.1.9). Catalysed by acetyl-CoA C-acetyltransferase: 125053751, Acat1 (125058959); acetyl-CoA acyltransferase 2: 125057069, yip2, 125057410; acetyl-CoA acyltransferase: Mtpbeta.
(25) Butanoyl-CoA <=> Crotonoyl-CoA. Butanoyl-CoA + FAD <=> FADH2 + Crotonoyl-CoA (R01175, EC 1.3.3.6, 1.3.8.1, 1.3.8.7). Catalysed by acyl-CoA oxidase: 125054536, Acox3, ACOX1, 125059651, 125059797, 125059913; butyryl-CoA dehydrogenase: Arc42; acyl-CoA dehydrogenase: Mcad; short-chain 2-methylacyl-CoA dehydrogenase: Acade.
(26) Crotonoyl-CoA <=> (S)-3-Hydroxybutanoyl-CoA. (S)-3-Hydroxybutanoyl-CoA <=> Crotonoyl-CoA + H2O (R03026, EC 4.2.1.17). Catalysed by enoyl-CoA hydratase: Echs1; enoyl-CoA hydratase / long-chain 3-hydroxyacyl-CoA dehydrogenase: Mtpalpha.
(27) (S)-3-Hydroxybutanoyl-CoA <=> Acetoacetyl-CoA. (S)-3-Hydroxybutanoyl-CoA + NAD+ <=> Acetoacetyl-CoA + NADH + H+ (R01975, EC 1.1.1.35). Catalysed by 3-hydroxyacyl-CoA dehydrogenase: 3HCD, 125060611.
(28) Acetoacetyl-CoA <=> Acetyl-CoA. 2 Acetyl-CoA <=> CoA + Acetoacetyl-CoA (R00238, EC 2.3.1.16, 2.3.1.9). Catalysed by acetyl-CoA C-acetyltransferase: 125053751, Acat1; acetyl-CoA acyltransferase 2: 125057069, yip2, 125057410; acetyl-CoA acyltransferase: Mtpbeta.

[Fatty acid elongation in mitochondria (module M00085, complete in this genome)]
(1) Acyl-CoA + Acetyl-CoA => 3-Oxoacyl-CoA. Acyl-CoA + Acetyl-CoA <=> CoA + 3-Oxoacyl-CoA (R00391, EC 2.3.1.16). Catalysed by acetyl-CoA acyltransferase 2: 125057069, yip2, 125057410; acetyl-CoA acyltransferase: Mtpbeta.
(2) 3-Oxoacyl-CoA => (3S)-3-Hydroxyacyl-CoA. (3S)-3-Hydroxyacyl-CoA + NAD+ <=> 3-Oxoacyl-CoA + NADH + H+ (R01778, EC 1.1.1.211, 1.1.1.35). Catalysed by 3-hydroxyacyl-CoA dehydrogenase: 3HCD, 125060611; enoyl-CoA hydratase / long-chain 3-hydroxyacyl-CoA dehydrogenase: Mtpalpha.
(3) (3S)-3-Hydroxyacyl-CoA => trans-2,3-Dehydroacyl-CoA. (3S)-3-Hydroxyacyl-CoA <=> trans-2,3-Dehydroacyl-CoA + H2O (R02685, EC 4.2.1.17). Catalysed by enoyl-CoA hydratase: Echs1; enoyl-CoA hydratase / long-chain 3-hydroxyacyl-CoA dehydrogenase: Mtpalpha.
(4) trans-2,3-Dehydroacyl-CoA => Acyl-CoA. Acyl-CoA + NADP+ <=> trans-2,3-Dehydroacyl-CoA + NADPH + H+ (R07162, EC 1.3.1.38). Catalysed by mitochondrial enoyl-[acyl-carrier protein] reductase / trans-2-enoyl-CoA reductase: 125060663.
(5) From the substrate of step 1: Butanoyl-CoA + Acetyl-CoA <=> 3-Oxohexanoyl-CoA. Reaction R01177 (125053751, Acat1, 125057069, yip2, 125057410, Mtpbeta), as in step 24 of module M00087.
(6) 3-Oxohexanoyl-CoA <=> (S)-Hydroxyhexanoyl-CoA. Reaction R04748 (3HCD, 125060611, Mtpalpha), as in step 23 of module M00087.
(7) (S)-Hydroxyhexanoyl-CoA <=> trans-Hex-2-enoyl-CoA. Reaction R04749 (Echs1, Mtpalpha), as in step 22 of module M00087.
(8) trans-Hex-2-enoyl-CoA => Hexanoyl-CoA. trans-Hex-2-enoyl-CoA + NADPH + H+ <=> Hexanoyl-CoA + NADP+ (R06985, EC 1.3.1.38). Catalysed by mitochondrial enoyl-[acyl-carrier protein] reductase / trans-2-enoyl-CoA reductase: 125060663.
(9) Hexanoyl-CoA + Acetyl-CoA <=> 3-Oxooctanoyl-CoA. Reaction R04747 (125057069, yip2, 125057410, Mtpbeta), as in step 20 of module M00087.
(10) 3-Oxooctanoyl-CoA <=> (S)-3-Hydroxyoctanoyl-CoA. Reaction R04745 (3HCD, 125060611, Mtpalpha), as in step 19 of module M00087.
(11) (S)-3-Hydroxyoctanoyl-CoA <=> trans-Oct-2-enoyl-CoA. Reaction R04746 (Echs1, Mtpalpha), as in step 18 of module M00087.
(12) trans-Oct-2-enoyl-CoA => Octanoyl-CoA. Octanoyl-CoA + NADP+ <=> trans-Oct-2-enoyl-CoA + NADPH + H+ (R03776, EC 1.3.1.38). Catalysed by mitochondrial enoyl-[acyl-carrier protein] reductase / trans-2-enoyl-CoA reductase: 125060663.
(13) Octanoyl-CoA + Acetyl-CoA <=> 3-Oxodecanoyl-CoA. Reaction R03778 (125057069, yip2, 125057410, Mtpbeta), as in step 16 of module M00087.
(14) 3-Oxodecanoyl-CoA <=> (S)-Hydroxydecanoyl-CoA. Reaction R04743 (3HCD, 125060611, Mtpalpha), as in step 15 of module M00087.
(15) (S)-Hydroxydecanoyl-CoA <=> trans-Dec-2-enoyl-CoA. Reaction R04744 (Echs1, Mtpalpha), as in step 14 of module M00087.
(16) trans-Dec-2-enoyl-CoA => Decanoyl-CoA. Decanoyl-CoA + NADP+ <=> trans-Dec-2-enoyl-CoA + NADPH + H+ (R04753, EC 1.3.1.38). Catalysed by mitochondrial enoyl-[acyl-carrier protein] reductase / trans-2-enoyl-CoA reductase: 125060663.
(17) Decanoyl-CoA + Acetyl-CoA <=> 3-Oxododecanoyl-CoA. Reaction R04742 (125057069, yip2, 125057410, Mtpbeta), as in step 12 of module M00087.
(18) 3-Oxododecanoyl-CoA <=> (S)-3-Hydroxydodecanoyl-CoA. Reaction R04741 (3HCD, 125060611, Mtpalpha), as in step 11 of module M00087.
(19) (S)-3-Hydroxydodecanoyl-CoA <=> 2-trans-Dodecenoyl-CoA. Reaction R04170 (Echs1, Mtpalpha), as in step 10 of module M00087.
(20) 2-trans-Dodecenoyl-CoA => Lauroyl-CoA. Lauroyl-CoA + NADP+ <=> 2-trans-Dodecenoyl-CoA + NADPH + H+ (R03856, EC 1.3.1.38). Catalysed by mitochondrial enoyl-[acyl-carrier protein] reductase / trans-2-enoyl-CoA reductase: 125060663.
(21) Lauroyl-CoA + Acetyl-CoA <=> 3-Oxotetradecanoyl-CoA. Reaction R03858 (125057069, yip2, 125057410, Mtpbeta), as in step 8 of module M00087.
(22) 3-Oxotetradecanoyl-CoA <=> (S)-3-Hydroxytetradecanoyl-CoA. Reaction R04739 (3HCD, 125060611, Mtpalpha), as in step 7 of module M00087.
(23) (S)-3-Hydroxytetradecanoyl-CoA <=> trans-Tetradec-2-enoyl-CoA. Reaction R04740 (Echs1, Mtpalpha), as in step 6 of module M00087.
(24) trans-Tetradec-2-enoyl-CoA => Tetradecanoyl-CoA. Tetradecanoyl-CoA + NADP+ <=> trans-Tetradec-2-enoyl-CoA + NADPH + H+ (R03989, EC 1.3.1.38). Catalysed by mitochondrial enoyl-[acyl-carrier protein] reductase / trans-2-enoyl-CoA reductase: 125060663.
(25) Tetradecanoyl-CoA + Acetyl-CoA <=> 3-Oxopalmitoyl-CoA. Reaction R03991 (125057069, yip2, 125057410, Mtpbeta), as in step 4 of module M00087.
(26) 3-Oxopalmitoyl-CoA <=> (S)-3-Hydroxyhexadecanoyl-CoA. Reaction R04737 (3HCD, 125060611, Mtpalpha), as in step 3 of module M00087.
(27) (S)-3-Hydroxyhexadecanoyl-CoA <=> trans-Hexadec-2-enoyl-CoA. Reaction R04738 (Echs1, Mtpalpha), as in step 2 of module M00087.
(28) trans-Hexadec-2-enoyl-CoA => Palmitoyl-CoA. Palmitoyl-CoA + NADP+ <=> trans-Hexadec-2-enoyl-CoA + NADPH + H+ (R01278, EC 1.3.1.38). Catalysed by mitochondrial enoyl-[acyl-carrier protein] reductase / trans-2-enoyl-CoA reductase: 125060663.

[beta-Oxidation, peroxisome, VLCFA (module M00861, complete in this genome)]
(1) (6Z,9Z,12Z,15Z,18Z,21Z)-Tetracosahexaenoyl-CoA => (2E,6Z,9Z,12Z,15Z,18Z,21Z)-Tetracosaheptaenoyl-CoA. (6Z,9Z,12Z,15Z,18Z,21Z)-Tetracosahexaenoyl-CoA + Oxygen <=> (2E,6Z,9Z,12Z,15Z,18Z,21Z)-Tetracosaheptaenoyl-CoA + Hydrogen peroxide (R07934, EC 1.3.3.6). Catalysed by acyl-CoA oxidase: 125054536, Acox3, ACOX1, 125059651, 125059797, 125059913.
(2) (2E,6Z,9Z,12Z,15Z,18Z,21Z)-Tetracosaheptaenoyl-CoA => (3R,6Z,9Z,12Z,15Z,18Z,21Z)-3-Hydroxytetracosahexaenoyl-CoA. (3R,6Z,9Z,12Z,15Z,18Z,21Z)-3-Hydroxytetracosahexaenoyl-CoA <=> (2E,6Z,9Z,12Z,15Z,18Z,21Z)-Tetracosaheptaenoyl-CoA + H2O (R07935, EC 4.2.1.119). Catalysed by (3R)-3-hydroxyacyl-CoA dehydrogenase / 3a,7a,12a-trihydroxy-5b-cholest-24-enoyl-CoA hydratase / enoyl-CoA hydratase 2: 125062929.
(3) (3R,6Z,9Z,12Z,15Z,18Z,21Z)-3-Hydroxytetracosahexaenoyl-CoA => (6Z,9Z,12Z,15Z,18Z,21Z)-3-Oxotetracosahexaenoyl-CoA. (3R,6Z,9Z,12Z,15Z,18Z,21Z)-3-Hydroxytetracosahexaenoyl-CoA + NAD+ <=> (6Z,9Z,12Z,15Z,18Z,21Z)-3-Oxotetracosahexaenoyl-CoA + NADH + H+ (R07936, EC 1.1.1.-). Catalysed by (3R)-3-hydroxyacyl-CoA dehydrogenase / 3a,7a,12a-trihydroxy-5b-cholest-24-enoyl-CoA hydratase / enoyl-CoA hydratase 2: 125062929.
(4) (6Z,9Z,12Z,15Z,18Z,21Z)-3-Oxotetracosahexaenoyl-CoA => (4Z,7Z,10Z,13Z,16Z,19Z)-Docosahexaenoyl-CoA. (4Z,7Z,10Z,13Z,16Z,19Z)-Docosahexaenoyl-CoA + Acetyl-CoA <=> CoA + (6Z,9Z,12Z,15Z,18Z,21Z)-3-Oxotetracosahexaenoyl-CoA (R07937, EC 2.3.1.176). Catalysed by sterol carrier protein 2: ScpX (125060656).
(5) New starting compound: (6Z,9Z,12Z,15Z,18Z)-Tetracosapentaenoyl-CoA => (2E,6Z,9Z,12Z,15Z,18Z)-Tetracosahexaenoyl-CoA. (6Z,9Z,12Z,15Z,18Z)-Tetracosapentaenoyl-CoA + Oxygen <=> (2E,6Z,9Z,12Z,15Z,18Z)-Tetracosahexaenoyl-CoA + Hydrogen peroxide (R07950, EC 1.3.3.6). Catalysed by acyl-CoA oxidase: 125054536, Acox3, ACOX1, 125059651, 125059797, 125059913.
(6) (2E,6Z,9Z,12Z,15Z,18Z)-Tetracosahexaenoyl-CoA => (3R,6Z,9Z,12Z,15Z,18Z)-3-Hydroxytetracosapentaenoyl-CoA. (3R,6Z,9Z,12Z,15Z,18Z)-3-Hydroxytetracosapentaenoyl-CoA <=> (2E,6Z,9Z,12Z,15Z,18Z)-Tetracosahexaenoyl-CoA + H2O (R07951, EC 4.2.1.119). Catalysed by (3R)-3-hydroxyacyl-CoA dehydrogenase / 3a,7a,12a-trihydroxy-5b-cholest-24-enoyl-CoA hydratase / enoyl-CoA hydratase 2: 125062929.
(7) (3R,6Z,9Z,12Z,15Z,18Z)-3-Hydroxytetracosapentaenoyl-CoA => (6Z,9Z,12Z,15Z,18Z)-3-Oxotetracosapentaenoyl-CoA. (3R,6Z,9Z,12Z,15Z,18Z)-3-Hydroxytetracosapentaenoyl-CoA + NAD+ <=> (6Z,9Z,12Z,15Z,18Z)-3-Oxotetracosapentaenoyl-CoA + NADH + H+ (R07952, EC 1.1.1.-). Catalysed by (3R)-3-hydroxyacyl-CoA dehydrogenase / 3a,7a,12a-trihydroxy-5b-cholest-24-enoyl-CoA hydratase / enoyl-CoA hydratase 2: 125062929.
(8) (6Z,9Z,12Z,15Z,18Z)-3-Oxotetracosapentaenoyl-CoA => (4Z,7Z,10Z,13Z,16Z)-Docosapentaenoyl-CoA. (4Z,7Z,10Z,13Z,16Z)-Docosapentaenoyl-CoA + Acetyl-CoA <=> CoA + (6Z,9Z,12Z,15Z,18Z)-3-Oxotetracosapentaenoyl-CoA (R07953, EC 2.3.1.176). Catalysed by sterol carrier protein 2: ScpX.

[Fatty acid biosynthesis, initiation (module M00082, complete in this genome)]
(1) Acetyl-CoA => Malonyl-CoA. ATP + Acetyl-CoA + HCO3- <=> ADP + Orthophosphate + Malonyl-CoA (R00742, EC 6.4.1.2). Catalysed by acetyl-CoA carboxylase / biotin carboxylase 1: ACC (125055219).
(2) Malonyl-CoA => Malonyl-[acyl-carrier protein]. Malonyl-CoA + Acyl-carrier protein <=> CoA + Malonyl-[acyl-carrier protein] (R01626, EC 2.3.1.39, 2.3.1.85). Catalysed by [acyl-carrier-protein] S-malonyltransferase: beg (125059558); fatty acid synthase, animal type: FASN1, 125054060, FASN3, 125063045.
(3) From the substrate of step 1: Acetyl-CoA => Acetyl-[acyl-carrier protein]. Acetyl-CoA + Acyl-carrier protein <=> CoA + Acetyl-[acyl-carrier protein] (R01624, EC 2.3.1.85). Catalysed by fatty acid synthase, animal type: FASN1, 125054060, FASN3, 125063045.
(4) Acetyl-[acyl-carrier protein] + Malonyl-[acyl-carrier protein] => Acetoacetyl-[acp]. Reaction R04355 (FASN1, 125054060, FASN3, 125063045, 125054766), as in step 1 of module M00083.

[Further reactions]
* Hexadecanoic acid => Palmitoyl-CoA. ATP + Hexadecanoic acid + CoA <=> AMP + Palmitoyl-CoA + Diphosphate (R01280, EC 6.2.1.3). Catalysed by long-chain-fatty-acid---CoA ligase: Acsl (125056303), 125060718; long-chain-fatty-acid---CoA ligase: bgm (125050173).
* Hexadecanoyl-[acp] => Hexadecanoic acid. Hexadecanoyl-[acp] + H2O <=> Acyl-carrier protein + Hexadecanoic acid (R01706, EC 2.3.1.85). Catalysed by fatty acid synthase, animal type: FASN1, 125054060, FASN3, 125063045.
* Hexadecanoyl-[acp] => 3-Oxostearoyl-[acp]. Hexadecanoyl-[acp] + Malonyl-[acyl-carrier protein] <=> 3-Oxostearoyl-[acp] + Acyl-carrier protein + CO2 (R07762, EC 2.3.1.179, 2.3.1.199). Catalysed by 3-oxoacyl-[acyl-carrier-protein] synthase II: 125054766; elongation of very long chain fatty acids protein 6: Baldspot (125060511).
* Palmitoyl-CoA => Hexadecanoic acid. Palmitoyl-CoA + H2O <=> CoA + Hexadecanoic acid (R01274, EC 3.1.2.22). Catalysed by palmitoyl-protein thioesterase: Ppt2 (125051246), Ppt1 (125056442).
* Palmitoyl-CoA => 3-Oxostearoyl-CoA. Malonyl-CoA + Palmitoyl-CoA <=> 3-Oxostearoyl-CoA + CoA + CO2 (R07758, EC 2.3.1.199). Catalysed by elongation of very long chain fatty acids protein 6: Baldspot.
* 3-Oxostearoyl-CoA => 3-Hydroxyoctadecanoyl-CoA. 3-Oxostearoyl-CoA + NADPH + H+ <=> 3-Hydroxyoctadecanoyl-CoA + NADP+ (R07759, EC 1.1.1.330). Catalysed by 17beta-estradiol 17-dehydrogenase / very-long-chain 3-oxoacyl-CoA reductase: spidey (125058465).
* 3-Hydroxyoctadecanoyl-CoA => (2E)-Octadecenoyl-CoA. 3-Hydroxyoctadecanoyl-CoA <=> (2E)-Octadecenoyl-CoA + H2O (R07760, EC 4.2.1.134). Catalysed by very-long-chain (3R)-3-hydroxyacyl-CoA dehydratase: Hacd2 (125050492), Hacd1 (125061812).
* (2E)-Octadecenoyl-CoA => Stearoyl-CoA. (2E)-Octadecenoyl-CoA + NADPH + H+ <=> Stearoyl-CoA + NADP+ (R07761, EC 1.3.1.93). Catalysed by very-long-chain enoyl-CoA reductase: Sc2 (125050998).
* Links Stearoyl-CoA and Oleoyl-CoA. Stearoyl-CoA + 2 Ferrocytochrome b5 + Oxygen + 2 H+ <=> Oleoyl-CoA + 2 Ferricytochrome b5 + 2 H2O (R02222, EC 1.14.19.1). Catalysed by stearoyl-CoA desaturase (Delta-9 desaturase): 125049335, 125050572, Desat3 (125052370), BmorPDSN (125052397), 125052398, 125052536, 125053588, 125054690, DESAT4 (125059667).
* L-Palmitoylcarnitine => Palmitoyl-CoA. Palmitoyl-CoA + L-Carnitine <=> CoA + L-Palmitoylcarnitine (R01923, EC 2.3.1.21). Catalysed by carnitine O-palmitoyltransferase 1, liver isoform: whd (125062296); carnitine O-palmitoyltransferase 2: CPT2 (125055377).
* Malonate => Malonyl-CoA. ATP + Malonate + CoA <=> AMP + Diphosphate + Malonyl-CoA (R12300, EC 6.2.1.76, 6.2.1.-). Catalysed by malonyl-CoA/methylmalonyl-CoA synthetase: Acsf3 (125050585).

[Other genes on the map]
* 125059415: elongation of very long chain fatty acids protein 4-like [K10249; EC 2.3.1.199]
* Elovl7 (125050984): elongation of very long chain fatty acids protein [K10250; EC 2.3.1.199]
* 125051372: elongation of very long chain fatty acids protein AAEL008004-like [K10250; EC 2.3.1.199]
* sit (125056553): elongation of very long chain fatty acids protein 7-like [K10250; EC 2.3.1.199]
* 125056757: elongation of very long chain fatty acids protein AAEL008004-like [K10250; EC 2.3.1.199]
* 125056820: elongation of very long chain fatty acids protein 7-like [K10250; EC 2.3.1.199]
* 125063316: estradiol 17-beta-dehydrogenase 8 isoform X1 [K13370; EC 1.1.1.62, 1.1.1.239]

[Modules complete in this genome]
* beta-Oxidation, acyl-CoA synthesis (M00086)
* Fatty acid elongation in endoplasmic reticulum (M00415)
* Fatty acid biosynthesis, initiation (M00082)
* Fatty acid biosynthesis, elongation (M00083)
* Fatty acid elongation in mitochondria (M00085)
* beta-Oxidation (M00087)
* beta-Oxidation, peroxisome, VLCFA (M00861)
